Lactobacillus reuteri strain KLR2001 (Tjmoutinho/Lactobacillus): Glycine, serine and threonine metabolism
Organism: Limosilactobacillus reuteri
11 reactions and 16 genes.
The model file names no subsystems; reactions are grouped by the subsystem or pathway that their identifiers have in BiGG, VMH, KEGG or MetaCyc, so a group may be only a fragment of its pathway.

- ATP + L-Aspartate ⇌ ADP + 4-Phospho-L-aspartate in the cytosol. ATP:L-aspartate 4-phosphotransferase (EC 2.7.2.4), encoded by 1598_._293_._peg_._470.
- NADPH + H+ + 4-Phospho-L-aspartate → NADP + Phosphate + L-Aspartate4-semialdehyde in the cytosol. L-Aspartate-4-semialdehyde:NADP+ oxidoreductase (phosphorylating) (EC 1.2.1.11), encoded by 1598_._293_._peg_._463 or 1598_._293_._peg_._463.
- ATP + Glycerate ⇌ ADP + H+ + 3-Phosphoglycerate in the cytosol. ATP:(R)-glycerate 3-phosphotransferase (EC 2.7.1.31), encoded by 1598_._293_._peg_._460 or (1598_._293_._peg_._203 or 1598_._293_._peg_._208 or 1598_._293_._peg_._258).
- NAD + 3-Phosphoglycerate ⇌ NADH + H+ + 3-Phosphonooxypyruvate in the cytosol. 3-Phospho-D-glycerate:NAD+ 2-oxidoreductase (EC 1.1.1.95), encoded by 1598_._293_._peg_._833.
- NADP + Choline ⇌ NADPH + H+ + Betaine aldehyde in the cytosol. rxn12191 (EC 1.1.1.-, 1.1.1.1), encoded by 1598_._293_._peg_._1569 or 1598_._293_._peg_._1608 or 1598_._293_._peg_._82 or 1598_._293_._peg_._858.
- NAD + Choline ⇌ NADH + H+ + Betaine aldehyde in the cytosol. choline dehydrogenase (EC 1.1.1.1), encoded by 1598_._293_._peg_._1569 or 1598_._293_._peg_._1608 or 1598_._293_._peg_._82 or 1598_._293_._peg_._858.
- H2O + Cystathionine → NH3 + L-Cysteine + 2-Oxobutyrate in the cytosol. L-cystathionine cysteine-lyase (deaminating; 2-oxobutanoate-forming) (EC 4.4.1.1), encoded by 1598_._293_._peg_._290.
- Glycine + Acetaldehyde → L-Threonine in the cytosol. L-threonine acetaldehyde-lyase (glycine-forming) (EC 4.1.2.5), no gene assigned.
- L-Serine → NH3 + Pyruvate in the cytosol. L-serine ammonia-lyase (EC 4.2.1.13, 4.3.1.17, 4.3.1.19), encoded by 1598_._293_._peg_._1444 and 1598_._293_._peg_._1445.
- H2O + Glycine + 5-10-Methylenetetrahydrofolate ⇌ L-Serine + Tetrahydrofolate in the cytosol. 5,10-Methylenetetrahydrofolate:glycine hydroxymethyltransferase (EC 2.1.2.1), encoded by 1598_._293_._peg_._2005.
- Tetrahydrofolate + S-Aminomethyldihydrolipoylprotein → NH3 + 5-10-Methylenetetrahydrofolate + Dihydrolipolprotein in the cytosol. S-aminomethyldihydrolipoylprotein:(6S)-tetrahydrofolate aminomethyltransferase (ammonia-forming) (EC 2.1.2.10), encoded by 1598_._293_._peg_._777.